YK0001 (franciscozorrilla/melanie_screen_GEMs): Histidine metabolism
Organism: an organism or community that the file does not name
9 reactions and 10 genes.
The model file names no subsystems; reactions are grouped by the subsystem or pathway that their identifiers have in BiGG, VMH, KEGG or MetaCyc, so a group may be only a fragment of its pathway.

reaction | equation | compartment | EC | gene rule | PMID
PRMICI: 1-(5-phosphoribosyl)-5-[(5-phosphoribosylamino)methylideneamino)imidazole-4-carboxamide isomerase | 1-(5-Phosphoribosyl)-5-[(5-phosphoribosylamino)methylideneamino]imidazole-4-carboxamide <=> 5-[(5-phospho-1-deoxyribulos-1-ylamino)methylideneamino]-1-(5-phosphoribosyl)imidazole-4-carboxamide | cytosol | 5.3.1.16 | NZ_CP059048_1_1142 | -
IG3PS: Imidazole-glycerol-3-phosphate synthase | L-Glutamine + 5-[(5-phospho-1-deoxyribulos-1-ylamino)methylideneamino]-1-(5-phosphoribosyl)imidazole-4-carboxamide => 5-Amino-1-(5-Phospho-D-ribosyl)imidazole-4-carboxamide + D-erythro-1-(Imidazol-4-yl)glycerol 3-phosphate + L-Glutamate + H+ | cytosol | 4.1.3.- | NZ_CP059048_1_1141 and NZ_CP059048_1_1143 | -
IGPDH: Imidazoleglycerol-phosphate dehydratase | D-erythro-1-(Imidazol-4-yl)glycerol 3-phosphate => H2O + 3-(Imidazol-4-yl)-2-oxopropyl phosphate | cytosol | 4.2.1.19 | NZ_CP059048_1_1139 | -
HSTPT: Histidinol-phosphate transaminase | L-Glutamate + 3-(Imidazol-4-yl)-2-oxopropyl phosphate => 2-Oxoglutarate + L-Histidinol phosphate | cytosol | 2.6.1.9 | NZ_CP059048_1_1134 | -
HISTP: Histidinol-phosphatase | H2O + L-Histidinol phosphate => L-Histidinol + Phosphate | cytosol | 3.1.3.15 | NZ_CP059048_1_1145 | -
HISTD: Histidinol dehydrogenase | H2O + L-Histidinol + 2 Nicotinamide adenine dinucleotide => 3 H+ + L-Histidine + 2 Nicotinamide adenine dinucleotide - reduced | cytosol | 1.1.1.23 | NZ_CP059048_1_1137 | -
PRPPS: Phosphoribosylpyrophosphate synthetase | ATP + Alpha-D-Ribose 5-phosphate <=> AMP + H+ + 5-Phospho-alpha-D-ribose 1-diphosphate | cytosol | 2.7.6.1 | NZ_CP059048_1_733 | -
ATPPRT: ATP phosphoribosyltransferase | ATP + 5-Phospho-alpha-D-ribose 1-diphosphate => Diphosphate + 1-(5-Phosphoribosyl)-ATP | cytosol | 2.4.2.17 | NZ_CP059048_1_1136 | -
PRATPP: Phosphoribosyl-ATP pyrophosphatase | H2O + 1-(5-Phosphoribosyl)-ATP => H+ + Diphosphate + 1-(5-Phosphoribosyl)-AMP | cytosol | 3.6.1.31 | NZ_CP059048_1_1144 | -